One subsystem of AGORA2 Bacteroides cellulosilyticus CL02T12C19, a genome-scale metabolic model of Bacteroides cellulosilyticus CL02T12C19, version 2.01: 11 reactions and 22 genes.

1. D-Glutamate hydro-lyase (cyclizing)
   D-Glutamate <=> 5-Oxo-D-proline + H2O  (cytosol)
   Genes: INE78_RS09230 or HMPREF1062_RS23400 or INE78_RS09245

2. glutamate racemase, EC 5.1.1.3
   D-Glutamate <=> L-glutamate  (cytosol)
   Genes: 997874.3.2448.peg
   MetaNetX MNXR31606

3. L-Alanine Transaminase, EC 2.6.1.2
   2-Oxoglutarate + L-alanine <=> L-glutamate + Pyruvate  (cytosol)
   Genes: 997874.3.1643.peg
   Rhea 19456; KEGG R00258; MetaNetX MNXR95698

4. ATP:L-glutamate 1-phosphotransferase
   ATP + L-glutamate + H+ <=> ADP + L-Glutamyl 1-phosphate  (cytosol)
   Genes: HMPREF1062_RS14240 or WP_007217430.1

5. Glutamine Synthetase, EC 6.3.1.2
   ATP + L-glutamate + Ammonium => ADP + L-glutamine + H+ + phosphate  (cytosol)
   Genes: 997874.3.1261_18.peg or 997874.3.4692_19.peg or 997874.3.548_19.peg
   Rhea 16172; KEGG R00253; MetaNetX MNXR100024

6. glutaminase, EC 1.4.1.13, 1.4.7.1, 3.5.1.2, 3.5.1.38, 4.3.3.6, 6.3.4.2, 6.3.5.2, 6.3.5.4, 6.3.5.5
   L-glutamine + H2O => L-glutamate + Ammonium  (cytosol)
   Genes: 997874.3.1586.peg or 997874.3.3035.peg
   Rhea 15892; KEGG R00256; MetaNetX MNXR100030

7. Glutamate Decarboxylase, EC 4.1.1.15
   L-glutamate + H+ => 4-Aminobutanoate + CO2  (cytosol)
   Genes: (HMPREF1062_RS07560 or WP_007216362.1) or speA
   Rhea 17788; KEGG R00261; MetaNetX MNXR95942

8. glutamate dehydrogenase (NAD), EC 1.4.1.4
   L-glutamate + H2O + NAD+ => 2-Oxoglutarate + H+ + NADH + Ammonium  (cytosol)
   Genes: 997874.3.2734_6.peg or 997874.3.2759_6_8.peg
   MetaNetX MNXR82979

9. glutamate dehydrogenase (NADP), EC 1.4.1.4
   L-glutamate + H2O + NADP+ <=> 2-Oxoglutarate + H+ + NADPH + Ammonium  (cytosol)
   Genes: 997874.3.2759_6_8.peg
   MetaNetX MNXR82980

10. L-Glutamate:NADP+ oxidoreductase (transaminating), EC 1.4.1.13
   2 L-glutamate + NADP+ <=> 2-Oxoglutarate + L-glutamine + H+ + NADPH  (cytosol)
   Genes: HMPREF1062_RS22155 and HMPREF1062_RS22160
   MetaNetX MNXR31609

11. glutamate synthase (NADH2), EC 1.4.1.13
   2-Oxoglutarate + L-glutamine + H+ + NADH => 2 L-glutamate + NAD+  (cytosol)
   Genes: 997874.3.444_2.peg or 997874.3.4674_1.peg or 997874.3.4675_2.peg
   MetaNetX MNXR31608

Subsystem: Glutamate metabolism